One subsystem of Results_151012_glucose_0.25_iMM904_NADcorrected_1127_FTHFLm_YPD (tlawrence3/Tasmanian-Devil), a genome-scale metabolic model of Saccharomyces cerevisiae S288C: 8 reactions and 3 genes.
The model file names no subsystems; reactions are grouped by the subsystem or pathway that their identifiers have in BiGG, VMH, KEGG or MetaCyc, so a group may be only a fragment of its pathway.

- 5_Formyltetrahydrofolate + ATP -> ADP + 5 10 Methenyltetrahydrofolate + Phosphate in the mitochondrion. 5 formethyltetrahydrofolate cyclo ligase  mitochondrial (EC 6.3.3.2), no gene assigned.
- H2O + 5 10 Methenyltetrahydrofolate <-> 10_Formyltetrahydrofolate + H in the mitochondrion. Methenyltetrahydrifikate cyclohydrolase  mitochondrial (EC 1.5.1.15, 3.5.4.9), encoded by MIS1.
- ATP + Formate + 5 6 7 8 Tetrahydrofolate <-> 10_Formyltetrahydrofolate + ADP + Phosphate in the mitochondrion. Formate tetrahydrofolate ligase  mitochondrial irreversible (EC 6.3.4.3), encoded by MIS1.
- 5 10 Methylenetetrahydrofolate + NADP+ <-> 5 10 Methenyltetrahydrofolate + Nicotinamide adenine dinucleotide phosphate reduced in the mitochondrion. Methylenetetrahydrofolate dehydrogenase  NADP   mitochondrial (EC 1.5.1.5), encoded by MIS1.
- ATP + Formate + 5 6 7 8 Tetrahydrofolate -> 10_Formyltetrahydrofolate + ADP + Phosphate in the cytosol. Formate-tetrahydrofolate ligase (EC 6.3.4.3), encoded by ADE3.
- H2O + 5 10 Methenyltetrahydrofolate <-> 10_Formyltetrahydrofolate + H in the cytosol. Methenyltetrahydrofolate cyclohydrolase (EC 1.5.1.15, 3.5.4.9), encoded by ADE3.
- 5 10 Methylenetetrahydrofolate + NADP+ <-> 5 10 Methenyltetrahydrofolate + Nicotinamide adenine dinucleotide phosphate reduced in the cytosol. Methylenetetrahydrofolate dehydrogenase (NADP) (EC 1.5.1.5), encoded by ADE3.
- 5 10 Methylenetetrahydrofolate + NAD+ -> 5 10 Methenyltetrahydrofolate + Nicotinamide adenine dinucleotide reduced in the cytosol. Methylenetetrahydrofolate dehydrogenase  NAD (EC 1.5.1.15), encoded by MTD1.

Genes: ADE3, MIS1, MTD1

Subsystem: Folate Metabolism